modelKMX_PH20 (edkerk/pcSecYeastSpecies): Reactions with no subsystem (part 99 of 106)
Organism: an organism or community that the file does not name
17129 reactions and 738 genes.

16777. KLMA_70092 folding into c
   KLMA 70092 peptide => KLMA 70092 folding  (cytoplasm)

16778. KLMA_70092 Misfolding
   KLMA 70092 folding => KLMA 70092 misfolding  (cytoplasm)

16779. KLMA_70092 Misfolding
   KLMA 70092 misfolding => KLMA 70092 subunit  (cytoplasm)

16780. r_KLMA_70092_subunit_degradation
   312 ATP + 312 H2O + KLMA 70092 subunit => 312 H+ + 312 ADP + 312 phosphate + 19 L-glycine + 16 L-serine + 16 L-glutamate + 7 L-glutamine + 17 L-aspartate + 19 L-alanine + 15 L-asparagine + 12 L-arginine + 11 L-threonine + 2 L-cysteine + L-tryptophan + 4 L-methionine + 16 L-leucine + 14 L-valine + 15 L-isoleucine + 17 L-lysine + 7 L-proline + 7 L-histidine + 12 L-phenylalanine + 14 L-tyrosine  (cytoplasm)

16781. KLMA_70149 folding into c
   KLMA 70149 peptide => KLMA 70149 folding  (cytoplasm)

16782. KLMA_70149 Misfolding
   KLMA 70149 folding => KLMA 70149 misfolding  (cytoplasm)

16783. KLMA_70149 Misfolding
   KLMA 70149 misfolding => KLMA 70149 subunit  (cytoplasm)

16784. r_KLMA_70149_subunit_degradation
   169 ATP + 169 H2O + KLMA 70149 subunit => 169 H+ + 169 ADP + 169 phosphate + 7 L-glycine + 10 L-serine + 5 L-glutamate + L-glutamine + 4 L-aspartate + 11 L-alanine + 8 L-asparagine + 11 L-arginine + 6 L-threonine + L-tryptophan + 4 L-methionine + 8 L-leucine + 11 L-valine + 8 L-isoleucine + 19 L-lysine + 4 L-proline + 7 L-histidine + 4 L-phenylalanine + 2 L-tyrosine  (cytoplasm)

16785. KLMA_70155 folding into c
   KLMA 70155 peptide => KLMA 70155 folding  (cytoplasm)

16786. KLMA_70155 Misfolding
   KLMA 70155 folding => KLMA 70155 misfolding  (cytoplasm)

16787. KLMA_70155 Misfolding
   KLMA 70155 misfolding => KLMA 70155 subunit  (cytoplasm)

16788. r_KLMA_70155_subunit_degradation
   178 ATP + 178 H2O + KLMA 70155 subunit => 178 H+ + 178 ADP + 178 phosphate + 17 L-glycine + 10 L-serine + 4 L-glutamate + 2 L-glutamine + 5 L-aspartate + 15 L-alanine + 8 L-asparagine + 9 L-arginine + 4 L-threonine + 2 L-cysteine + 2 L-tryptophan + 8 L-methionine + 9 L-leucine + 13 L-valine + 6 L-isoleucine + 12 L-lysine + 7 L-proline + 2 L-phenylalanine + 3 L-tyrosine  (cytoplasm)

16789. KLMA_70190 folding into c
   KLMA 70190 peptide => KLMA 70190 folding  (cytoplasm)

16790. KLMA_70190 Misfolding
   KLMA 70190 folding => KLMA 70190 misfolding  (cytoplasm)

16791. KLMA_70190 Misfolding
   KLMA 70190 misfolding => KLMA 70190 subunit  (cytoplasm)

16792. r_KLMA_70190_subunit_degradation
   162 ATP + 162 H2O + KLMA 70190 subunit => 162 H+ + 162 ADP + 162 phosphate + 7 L-glycine + 8 L-serine + 5 L-glutamate + 6 L-glutamine + 3 L-aspartate + 13 L-alanine + 4 L-asparagine + 13 L-arginine + 8 L-threonine + L-cysteine + 2 L-methionine + 5 L-leucine + 13 L-valine + 5 L-isoleucine + 22 L-lysine + 5 L-proline + L-histidine + 2 L-phenylalanine + 3 L-tyrosine  (cytoplasm)

16793. KLMA_70234 folding into c
   KLMA 70234 peptide => KLMA 70234 folding  (cytoplasm)

16794. KLMA_70234 Misfolding
   KLMA 70234 folding => KLMA 70234 misfolding  (cytoplasm)

16795. KLMA_70234 Misfolding
   KLMA 70234 misfolding => KLMA 70234 subunit  (cytoplasm)

16796. r_KLMA_70234_subunit_degradation
   573 ATP + 573 H2O + KLMA 70234 subunit => 573 H+ + 573 ADP + 573 phosphate + 10 L-glycine + 30 L-serine + 42 L-glutamate + 20 L-glutamine + 28 L-aspartate + 23 L-alanine + 21 L-asparagine + 16 L-arginine + 18 L-threonine + L-cysteine + 5 L-tryptophan + 8 L-methionine + 59 L-leucine + 29 L-valine + 39 L-isoleucine + 47 L-lysine + 8 L-proline + 10 L-histidine + 9 L-phenylalanine + 19 L-tyrosine  (cytoplasm)

16797. KLMA_70297 folding into c
   KLMA 70297 peptide => KLMA 70297 folding  (cytoplasm)

16798. KLMA_70297 Misfolding
   KLMA 70297 folding => KLMA 70297 misfolding  (cytoplasm)

16799. KLMA_70297 Misfolding
   KLMA 70297 misfolding => KLMA 70297 subunit  (cytoplasm)

16800. r_KLMA_70297_subunit_degradation
   188 ATP + 188 H2O + KLMA 70297 subunit => 188 H+ + 188 ADP + 188 phosphate + 16 L-glycine + 10 L-serine + 7 L-glutamate + 2 L-glutamine + 4 L-aspartate + 9 L-alanine + 8 L-asparagine + 12 L-arginine + 4 L-threonine + 2 L-cysteine + 2 L-tryptophan + 2 L-methionine + 12 L-leucine + 13 L-valine + 6 L-isoleucine + 22 L-lysine + 6 L-proline + 2 L-histidine + 6 L-phenylalanine + L-tyrosine  (cytoplasm)

16801. KLMA_70315 folding into c
   KLMA 70315 peptide => KLMA 70315 folding  (cytoplasm)

16802. KLMA_70315 Misfolding
   KLMA 70315 folding => KLMA 70315 misfolding  (cytoplasm)

16803. KLMA_70315 Misfolding
   KLMA 70315 misfolding => KLMA 70315 subunit  (cytoplasm)

16804. r_KLMA_70315_subunit_degradation
   253 ATP + 253 H2O + KLMA 70315 subunit => 253 H+ + 253 ADP + 253 phosphate + 12 L-glycine + 12 L-serine + 11 L-glutamate + 9 L-glutamine + 15 L-aspartate + 13 L-alanine + 3 L-asparagine + 11 L-arginine + 10 L-threonine + L-cysteine + 5 L-methionine + 24 L-leucine + 16 L-valine + 11 L-isoleucine + 15 L-lysine + 6 L-proline + 3 L-histidine + 8 L-phenylalanine + 11 L-tyrosine  (cytoplasm)

16805. KLMA_70322 folding into c
   KLMA 70322 peptide => KLMA 70322 folding  (cytoplasm)

16806. KLMA_70322 Misfolding
   KLMA 70322 folding => KLMA 70322 misfolding  (cytoplasm)

16807. KLMA_70322 Misfolding
   KLMA 70322 misfolding => KLMA 70322 subunit  (cytoplasm)

16808. r_KLMA_70322_subunit_degradation
   330 ATP + 330 H2O + KLMA 70322 subunit => 330 H+ + 330 ADP + 330 phosphate + 15 L-glycine + 19 L-serine + 21 L-glutamate + 16 L-glutamine + 15 L-aspartate + 15 L-alanine + 8 L-asparagine + 16 L-arginine + 15 L-threonine + 5 L-cysteine + L-tryptophan + 2 L-methionine + 20 L-leucine + 23 L-valine + 16 L-isoleucine + 19 L-lysine + 11 L-proline + 3 L-histidine + 6 L-phenylalanine + 9 L-tyrosine  (cytoplasm)

16809. KLMA_70358 folding into c
   KLMA 70358 peptide => KLMA 70358 folding  (cytoplasm)

16810. KLMA_70358 Misfolding
   KLMA 70358 folding => KLMA 70358 misfolding  (cytoplasm)

16811. KLMA_70358 Misfolding
   KLMA 70358 misfolding => KLMA 70358 subunit  (cytoplasm)

16812. r_KLMA_70358_subunit_degradation
   250 ATP + 250 H2O + KLMA 70358 subunit => 250 H+ + 250 ADP + 250 phosphate + 9 L-glycine + 9 L-serine + 13 L-glutamate + 6 L-glutamine + 6 L-aspartate + 27 L-alanine + 7 L-asparagine + 30 L-arginine + 6 L-threonine + 2 L-tryptophan + 5 L-methionine + 15 L-leucine + 11 L-valine + 9 L-isoleucine + 24 L-lysine + 4 L-proline + 6 L-histidine + L-phenylalanine + 4 L-tyrosine  (cytoplasm)

16813. KLMA_70365 folding into c
   KLMA 70365 peptide => KLMA 70365 folding  (cytoplasm)

16814. KLMA_70365 Misfolding
   KLMA 70365 folding => KLMA 70365 misfolding  (cytoplasm)

16815. KLMA_70365 Misfolding
   KLMA 70365 misfolding => KLMA 70365 subunit  (cytoplasm)

16816. r_KLMA_70365_subunit_degradation
   192 ATP + 192 H2O + KLMA 70365 subunit => 192 H+ + 192 ADP + 192 phosphate + 7 L-glycine + 13 L-serine + 4 L-glutamate + 2 L-glutamine + 12 L-aspartate + 10 L-alanine + 6 L-asparagine + 3 L-arginine + 10 L-threonine + 3 L-cysteine + 3 L-tryptophan + 3 L-methionine + 13 L-leucine + 5 L-valine + 12 L-isoleucine + 12 L-lysine + 15 L-proline + 4 L-histidine + 5 L-phenylalanine + 7 L-tyrosine  (cytoplasm)

16817. KLMA_70419 folding into c
   KLMA 70419 peptide => KLMA 70419 folding  (cytoplasm)

16818. KLMA_70419 Misfolding
   KLMA 70419 folding => KLMA 70419 misfolding  (cytoplasm)

16819. KLMA_70419 Misfolding
   KLMA 70419 misfolding => KLMA 70419 subunit  (cytoplasm)

16820. r_KLMA_70419_subunit_degradation
   642 ATP + 642 H2O + KLMA 70419 subunit => 642 H+ + 642 ADP + 642 phosphate + 23 L-glycine + 35 L-serine + 59 L-glutamate + 19 L-glutamine + 54 L-aspartate + 43 L-alanine + 19 L-asparagine + 21 L-arginine + 13 L-threonine + 2 L-tryptophan + 12 L-methionine + 34 L-leucine + 28 L-valine + 18 L-isoleucine + 52 L-lysine + 22 L-proline + 8 L-histidine + 19 L-phenylalanine + 14 L-tyrosine  (cytoplasm)

16821. KLMA_70422 folding into c
   KLMA 70422 peptide => KLMA 70422 folding  (cytoplasm)

16822. KLMA_70422 Misfolding
   KLMA 70422 folding => KLMA 70422 misfolding  (cytoplasm)

16823. KLMA_70422 Misfolding
   KLMA 70422 misfolding => KLMA 70422 subunit  (cytoplasm)

16824. r_KLMA_70422_subunit_degradation
   612 ATP + 612 H2O + KLMA 70422 subunit => 612 H+ + 612 ADP + 612 phosphate + 36 L-glycine + 30 L-serine + 44 L-glutamate + 13 L-glutamine + 30 L-aspartate + 38 L-alanine + 14 L-asparagine + 32 L-arginine + 24 L-threonine + 6 L-cysteine + 3 L-tryptophan + 12 L-methionine + 34 L-leucine + 33 L-valine + 29 L-isoleucine + 38 L-lysine + 29 L-proline + 2 L-histidine + 14 L-phenylalanine + 11 L-tyrosine  (cytoplasm)

16825. KLMA_70440 folding into c
   KLMA 70440 peptide => KLMA 70440 folding  (cytoplasm)

16826. KLMA_70440 Misfolding
   KLMA 70440 folding => KLMA 70440 misfolding  (cytoplasm)

16827. KLMA_70440 Misfolding
   KLMA 70440 misfolding => KLMA 70440 subunit  (cytoplasm)

16828. r_KLMA_70440_subunit_degradation
   404 ATP + 404 H2O + KLMA 70440 subunit => 404 H+ + 404 ADP + 404 phosphate + 19 L-glycine + 19 L-serine + 24 L-glutamate + 18 L-glutamine + 17 L-aspartate + 18 L-alanine + 16 L-asparagine + 15 L-arginine + 15 L-threonine + L-cysteine + 3 L-tryptophan + 22 L-methionine + 26 L-leucine + 30 L-valine + 14 L-isoleucine + 21 L-lysine + 9 L-proline + 10 L-histidine + 8 L-phenylalanine + 7 L-tyrosine  (cytoplasm)

16829. KLMA_80081 folding into c
   KLMA 80081 peptide => KLMA 80081 folding  (cytoplasm)

16830. KLMA_80081 Misfolding
   KLMA 80081 folding => KLMA 80081 misfolding  (cytoplasm)

16831. KLMA_80081 Misfolding
   KLMA 80081 misfolding => KLMA 80081 subunit  (cytoplasm)

16832. r_KLMA_80081_subunit_degradation
   262 ATP + 262 H2O + KLMA 80081 subunit => 262 H+ + 262 ADP + 262 phosphate + 5 L-glycine + 10 L-serine + 27 L-glutamate + 7 L-glutamine + 9 L-aspartate + 18 L-alanine + 9 L-asparagine + 26 L-arginine + 5 L-threonine + 4 L-cysteine + L-tryptophan + 10 L-methionine + 13 L-leucine + 8 L-valine + 6 L-isoleucine + 23 L-lysine + 5 L-proline + 3 L-histidine + 10 L-phenylalanine + 4 L-tyrosine  (cytoplasm)

16833. KLMA_80096 folding into c
   KLMA 80096 peptide => KLMA 80096 folding  (cytoplasm)

16834. KLMA_80096 Misfolding
   KLMA 80096 folding => KLMA 80096 misfolding  (cytoplasm)

16835. KLMA_80096 Misfolding
   KLMA 80096 misfolding => KLMA 80096 subunit  (cytoplasm)

16836. r_KLMA_80096_subunit_degradation
   248 ATP + 248 H2O + KLMA 80096 subunit => 248 H+ + 248 ADP + 248 phosphate + 12 L-glycine + 9 L-serine + 12 L-glutamate + 8 L-glutamine + 10 L-aspartate + 6 L-alanine + 12 L-asparagine + 11 L-arginine + 13 L-threonine + L-cysteine + 2 L-methionine + 10 L-leucine + 27 L-valine + 18 L-isoleucine + 21 L-lysine + 4 L-proline + 4 L-histidine + 6 L-phenylalanine + 6 L-tyrosine  (cytoplasm)

16837. KLMA_80222 folding into c
   KLMA 80222 peptide => KLMA 80222 folding  (cytoplasm)

16838. KLMA_80222 Misfolding
   KLMA 80222 folding => KLMA 80222 misfolding  (cytoplasm)

16839. KLMA_80222 Misfolding
   KLMA 80222 misfolding => KLMA 80222 subunit  (cytoplasm)

16840. r_KLMA_80222_subunit_degradation
   244 ATP + 244 H2O + KLMA 80222 subunit => 244 H+ + 244 ADP + 244 phosphate + 6 L-glycine + 11 L-serine + 13 L-glutamate + 13 L-glutamine + 8 L-aspartate + 14 L-alanine + 6 L-asparagine + 13 L-arginine + 8 L-threonine + 2 L-methionine + 21 L-leucine + 14 L-valine + 15 L-isoleucine + 20 L-lysine + 9 L-proline + 5 L-histidine + 8 L-phenylalanine + 3 L-tyrosine  (cytoplasm)

16841. KLMA_80354 folding into c
   KLMA 80354 peptide => KLMA 80354 folding  (cytoplasm)

16842. KLMA_80354 Misfolding
   KLMA 80354 folding => KLMA 80354 misfolding  (cytoplasm)

16843. KLMA_80354 Misfolding
   KLMA 80354 misfolding => KLMA 80354 subunit  (cytoplasm)

16844. r_KLMA_80354_subunit_degradation
   266 ATP + 266 H2O + KLMA 80354 subunit => 266 H+ + 266 ADP + 266 phosphate + 19 L-glycine + 16 L-serine + 12 L-glutamate + 5 L-glutamine + 14 L-aspartate + 14 L-alanine + 7 L-asparagine + 7 L-arginine + 11 L-threonine + 4 L-cysteine + L-tryptophan + 4 L-methionine + 21 L-leucine + 15 L-valine + 13 L-isoleucine + 14 L-lysine + 7 L-proline + 2 L-histidine + 12 L-phenylalanine + 8 L-tyrosine  (cytoplasm)

16845. KLMA_80365 folding into c
   KLMA 80365 peptide => KLMA 80365 folding  (cytoplasm)

16846. KLMA_80365 Misfolding
   KLMA 80365 folding => KLMA 80365 misfolding  (cytoplasm)

16847. KLMA_80365 Misfolding
   KLMA 80365 misfolding => KLMA 80365 subunit  (cytoplasm)

16848. r_KLMA_80365_subunit_degradation
   275 ATP + 275 H2O + KLMA 80365 subunit => 275 H+ + 275 ADP + 275 phosphate + 17 L-glycine + 13 L-serine + 15 L-glutamate + 7 L-glutamine + 3 L-aspartate + 27 L-alanine + 11 L-asparagine + 23 L-arginine + 18 L-threonine + L-cysteine + 3 L-tryptophan + 3 L-methionine + 10 L-leucine + 8 L-valine + 10 L-isoleucine + 23 L-lysine + 3 L-proline + 5 L-histidine + 7 L-phenylalanine + 6 L-tyrosine  (cytoplasm)

16849. KLMA_80401 folding into c
   KLMA 80401 peptide => KLMA 80401 folding  (cytoplasm)

16850. KLMA_80401 Misfolding
   KLMA 80401 folding => KLMA 80401 misfolding  (cytoplasm)

16851. KLMA_80401 Misfolding
   KLMA 80401 misfolding => KLMA 80401 subunit  (cytoplasm)

16852. r_KLMA_80401_subunit_degradation
   561 ATP + 561 H2O + KLMA 80401 subunit => 561 H+ + 561 ADP + 561 phosphate + 24 L-glycine + 26 L-serine + 34 L-glutamate + 23 L-glutamine + 37 L-aspartate + 38 L-alanine + 21 L-asparagine + 21 L-arginine + 21 L-threonine + L-cysteine + L-tryptophan + 14 L-methionine + 47 L-leucine + 29 L-valine + 23 L-isoleucine + 34 L-lysine + 15 L-proline + 3 L-histidine + 15 L-phenylalanine + 6 L-tyrosine  (cytoplasm)

16853. KLMA_80413 folding into c
   KLMA 80413 peptide => KLMA 80413 folding  (cytoplasm)

16854. KLMA_80413 Misfolding
   KLMA 80413 folding => KLMA 80413 misfolding  (cytoplasm)

16855. KLMA_80413 Misfolding
   KLMA 80413 misfolding => KLMA 80413 subunit  (cytoplasm)

16856. r_KLMA_80413_subunit_degradation
   331 ATP + 331 H2O + KLMA 80413 subunit => 331 H+ + 331 ADP + 331 phosphate + 11 L-glycine + 14 L-serine + 19 L-glutamate + 10 L-glutamine + 4 L-aspartate + 35 L-alanine + 11 L-asparagine + 12 L-arginine + 13 L-threonine + L-cysteine + 2 L-tryptophan + 4 L-methionine + 23 L-leucine + 18 L-valine + 13 L-isoleucine + 37 L-lysine + 15 L-proline + 2 L-histidine + 4 L-phenylalanine + 8 L-tyrosine  (cytoplasm)

16857. r_KLMA_10022_peptide_translation
   641 ATP + 1282 H2O + 641 GTP + 24 Val-tRNA(Val) + 18 Ile-tRNA(Ile) + 25 Leu-tRNA(Leu) + 4 Trp-tRNA(Trp) + 8 Met-tRNA(Met) + 4 Cys-tRNA(Cys) + 7 His-tRNA(His) + 9 Tyr-tRNA(Tyr) + 18 Ala-tRNA(Ala) + 12 Asn-tRNA(Asn) + 9 Gln-tRNA(Gln) + 9 Gly-tRNA(Gly) + 45 Lys-tRNA(Lys) + 12 Phe-tRNA(Phe) + 18 Pro-tRNA(Pro) + 15 Ser-tRNA(Ser) + 13 Thr-tRNA(Thr) + 17 Asp-tRNA(Asp) + 22 s_0428 + 31 s_0748 => 1282 H+ + 641 ADP + 1282 phosphate + 641 GDP + 24 tRNA(Val), cytoplasmic + 18 tRNA(Ile), cytoplasmic + 25 tRNA(Leu), cytoplasmic + 4 tRNA(Trp), cytoplasmic + 8 tRNA(Met), cytoplasmic + 4 tRNA(Cys), cytoplasmic + 7 tRNA(His), cytoplasmic + 9 tRNA(Tyr), cytoplasmic + 18 tRNA(Ala), cytoplasmic + 12 tRNA(Asn), cytoplasmic + 9 tRNA(Gln), cytoplasmic + 9 tRNA(Gly), cytoplasmic + 45 tRNA(Lys), cytoplasmic + 12 tRNA(Phe), cytoplasmic + 18 tRNA(Pro), cytoplasmic + 15 tRNA(Ser), cytoplasmic + 13 tRNA(Thr), cytoplasmic + 17 tRNA(Asp), cytoplasmic + 22 s_1583 + 31 s_1591 + KLMA 10022 peptide  (cytoplasm)

16858. r_KLMA_10031_peptide_translation
   1673 ATP + 3346 H2O + 1673 GTP + 43 Val-tRNA(Val) + 45 Ile-tRNA(Ile) + 71 Leu-tRNA(Leu) + 8 Trp-tRNA(Trp) + 17 Met-tRNA(Met) + 6 Cys-tRNA(Cys) + 14 His-tRNA(His) + 16 Tyr-tRNA(Tyr) + 60 Ala-tRNA(Ala) + 37 Asn-tRNA(Asn) + 29 Gln-tRNA(Gln) + 41 Gly-tRNA(Gly) + 117 Lys-tRNA(Lys) + 27 Phe-tRNA(Phe) + 29 Pro-tRNA(Pro) + 45 Ser-tRNA(Ser) + 31 Thr-tRNA(Thr) + 65 Asp-tRNA(Asp) + 41 s_0428 + 94 s_0748 => 3346 H+ + 1673 ADP + 3346 phosphate + 1673 GDP + 43 tRNA(Val), cytoplasmic + 45 tRNA(Ile), cytoplasmic + 71 tRNA(Leu), cytoplasmic + 8 tRNA(Trp), cytoplasmic + 17 tRNA(Met), cytoplasmic + 6 tRNA(Cys), cytoplasmic + 14 tRNA(His), cytoplasmic + 16 tRNA(Tyr), cytoplasmic + 60 tRNA(Ala), cytoplasmic + 37 tRNA(Asn), cytoplasmic + 29 tRNA(Gln), cytoplasmic + 41 tRNA(Gly), cytoplasmic + 117 tRNA(Lys), cytoplasmic + 27 tRNA(Phe), cytoplasmic + 29 tRNA(Pro), cytoplasmic + 45 tRNA(Ser), cytoplasmic + 31 tRNA(Thr), cytoplasmic + 65 tRNA(Asp), cytoplasmic + 41 s_1583 + 94 s_1591 + KLMA 10031 peptide  (cytoplasm)

16859. r_KLMA_10063_peptide_translation
   653 ATP + 1306 H2O + 653 GTP + 24 Val-tRNA(Val) + 12 Ile-tRNA(Ile) + 32 Leu-tRNA(Leu) + 2 Trp-tRNA(Trp) + 12 Met-tRNA(Met) + 4 Cys-tRNA(Cys) + 11 His-tRNA(His) + 9 Tyr-tRNA(Tyr) + 9 Ala-tRNA(Ala) + 18 Asn-tRNA(Asn) + 19 Gln-tRNA(Gln) + 7 Gly-tRNA(Gly) + 36 Lys-tRNA(Lys) + 19 Phe-tRNA(Phe) + 15 Pro-tRNA(Pro) + 24 Ser-tRNA(Ser) + 11 Thr-tRNA(Thr) + 14 Asp-tRNA(Asp) + 18 s_0428 + 30 s_0748 => 1306 H+ + 653 ADP + 1306 phosphate + 653 GDP + 24 tRNA(Val), cytoplasmic + 12 tRNA(Ile), cytoplasmic + 32 tRNA(Leu), cytoplasmic + 2 tRNA(Trp), cytoplasmic + 12 tRNA(Met), cytoplasmic + 4 tRNA(Cys), cytoplasmic + 11 tRNA(His), cytoplasmic + 9 tRNA(Tyr), cytoplasmic + 9 tRNA(Ala), cytoplasmic + 18 tRNA(Asn), cytoplasmic + 19 tRNA(Gln), cytoplasmic + 7 tRNA(Gly), cytoplasmic + 36 tRNA(Lys), cytoplasmic + 19 tRNA(Phe), cytoplasmic + 15 tRNA(Pro), cytoplasmic + 24 tRNA(Ser), cytoplasmic + 11 tRNA(Thr), cytoplasmic + 14 tRNA(Asp), cytoplasmic + 18 s_1583 + 30 s_1591 + KLMA 10063 peptide  (cytoplasm)

16860. r_KLMA_10083_peptide_translation
   193 ATP + 386 H2O + 193 GTP + 2 Val-tRNA(Val) + Ile-tRNA(Ile) + 4 Leu-tRNA(Leu) + 2 Trp-tRNA(Trp) + 4 Met-tRNA(Met) + 4 Cys-tRNA(Cys) + 4 His-tRNA(His) + 4 Tyr-tRNA(Tyr) + 8 Ala-tRNA(Ala) + 3 Asn-tRNA(Asn) + 3 Gln-tRNA(Gln) + 7 Gly-tRNA(Gly) + 11 Lys-tRNA(Lys) + 5 Phe-tRNA(Phe) + 2 Pro-tRNA(Pro) + 11 Ser-tRNA(Ser) + 8 Thr-tRNA(Thr) + 12 s_0428 + s_0748 => 386 H+ + 193 ADP + 386 phosphate + 193 GDP + 2 tRNA(Val), cytoplasmic + tRNA(Ile), cytoplasmic + 4 tRNA(Leu), cytoplasmic + 2 tRNA(Trp), cytoplasmic + 4 tRNA(Met), cytoplasmic + 4 tRNA(Cys), cytoplasmic + 4 tRNA(His), cytoplasmic + 4 tRNA(Tyr), cytoplasmic + 8 tRNA(Ala), cytoplasmic + 3 tRNA(Asn), cytoplasmic + 3 tRNA(Gln), cytoplasmic + 7 tRNA(Gly), cytoplasmic + 11 tRNA(Lys), cytoplasmic + 5 tRNA(Phe), cytoplasmic + 2 tRNA(Pro), cytoplasmic + 11 tRNA(Ser), cytoplasmic + 8 tRNA(Thr), cytoplasmic + 12 s_1583 + s_1591 + KLMA 10083 peptide  (cytoplasm)

16861. r_KLMA_10085_peptide_translation
   507 ATP + 1014 H2O + 507 GTP + 24 Val-tRNA(Val) + 14 Ile-tRNA(Ile) + 29 Leu-tRNA(Leu) + Trp-tRNA(Trp) + 6 Met-tRNA(Met) + 7 Cys-tRNA(Cys) + 5 His-tRNA(His) + 5 Tyr-tRNA(Tyr) + 12 Ala-tRNA(Ala) + 9 Asn-tRNA(Asn) + 8 Gln-tRNA(Gln) + 13 Gly-tRNA(Gly) + 24 Lys-tRNA(Lys) + 7 Phe-tRNA(Phe) + 13 Pro-tRNA(Pro) + 22 Ser-tRNA(Ser) + 11 Thr-tRNA(Thr) + 18 Asp-tRNA(Asp) + 12 s_0428 + 13 s_0748 => 1014 H+ + 507 ADP + 1014 phosphate + 507 GDP + 24 tRNA(Val), cytoplasmic + 14 tRNA(Ile), cytoplasmic + 29 tRNA(Leu), cytoplasmic + tRNA(Trp), cytoplasmic + 6 tRNA(Met), cytoplasmic + 7 tRNA(Cys), cytoplasmic + 5 tRNA(His), cytoplasmic + 5 tRNA(Tyr), cytoplasmic + 12 tRNA(Ala), cytoplasmic + 9 tRNA(Asn), cytoplasmic + 8 tRNA(Gln), cytoplasmic + 13 tRNA(Gly), cytoplasmic + 24 tRNA(Lys), cytoplasmic + 7 tRNA(Phe), cytoplasmic + 13 tRNA(Pro), cytoplasmic + 22 tRNA(Ser), cytoplasmic + 11 tRNA(Thr), cytoplasmic + 18 tRNA(Asp), cytoplasmic + 12 s_1583 + 13 s_1591 + KLMA 10085 peptide  (cytoplasm)

16862. r_KLMA_10199_peptide_translation
   657 ATP + 1314 H2O + 657 GTP + 26 Val-tRNA(Val) + 19 Ile-tRNA(Ile) + 17 Leu-tRNA(Leu) + Trp-tRNA(Trp) + 8 Met-tRNA(Met) + 2 Cys-tRNA(Cys) + 7 His-tRNA(His) + 7 Tyr-tRNA(Tyr) + 29 Ala-tRNA(Ala) + 5 Asn-tRNA(Asn) + 7 Gln-tRNA(Gln) + 64 Gly-tRNA(Gly) + 18 Lys-tRNA(Lys) + 11 Phe-tRNA(Phe) + 15 Pro-tRNA(Pro) + 21 Ser-tRNA(Ser) + 6 Thr-tRNA(Thr) + 11 Asp-tRNA(Asp) + 33 s_0428 + 21 s_0748 => 1314 H+ + 657 ADP + 1314 phosphate + 657 GDP + 26 tRNA(Val), cytoplasmic + 19 tRNA(Ile), cytoplasmic + 17 tRNA(Leu), cytoplasmic + tRNA(Trp), cytoplasmic + 8 tRNA(Met), cytoplasmic + 2 tRNA(Cys), cytoplasmic + 7 tRNA(His), cytoplasmic + 7 tRNA(Tyr), cytoplasmic + 29 tRNA(Ala), cytoplasmic + 5 tRNA(Asn), cytoplasmic + 7 tRNA(Gln), cytoplasmic + 64 tRNA(Gly), cytoplasmic + 18 tRNA(Lys), cytoplasmic + 11 tRNA(Phe), cytoplasmic + 15 tRNA(Pro), cytoplasmic + 21 tRNA(Ser), cytoplasmic + 6 tRNA(Thr), cytoplasmic + 11 tRNA(Asp), cytoplasmic + 33 s_1583 + 21 s_1591 + KLMA 10199 peptide  (cytoplasm)

16863. r_KLMA_10209_peptide_translation
   1187 ATP + 2374 H2O + 1187 GTP + 36 Val-tRNA(Val) + 42 Ile-tRNA(Ile) + 69 Leu-tRNA(Leu) + 5 Met-tRNA(Met) + 6 Cys-tRNA(Cys) + 12 His-tRNA(His) + 16 Tyr-tRNA(Tyr) + 29 Ala-tRNA(Ala) + 25 Asn-tRNA(Asn) + 32 Gln-tRNA(Gln) + 29 Gly-tRNA(Gly) + 65 Lys-tRNA(Lys) + 26 Phe-tRNA(Phe) + 19 Pro-tRNA(Pro) + 40 Ser-tRNA(Ser) + 28 Thr-tRNA(Thr) + 38 Asp-tRNA(Asp) + 29 s_0428 + 47 s_0748 => 2374 H+ + 1187 ADP + 2374 phosphate + 1187 GDP + 36 tRNA(Val), cytoplasmic + 42 tRNA(Ile), cytoplasmic + 69 tRNA(Leu), cytoplasmic + 5 tRNA(Met), cytoplasmic + 6 tRNA(Cys), cytoplasmic + 12 tRNA(His), cytoplasmic + 16 tRNA(Tyr), cytoplasmic + 29 tRNA(Ala), cytoplasmic + 25 tRNA(Asn), cytoplasmic + 32 tRNA(Gln), cytoplasmic + 29 tRNA(Gly), cytoplasmic + 65 tRNA(Lys), cytoplasmic + 26 tRNA(Phe), cytoplasmic + 19 tRNA(Pro), cytoplasmic + 40 tRNA(Ser), cytoplasmic + 28 tRNA(Thr), cytoplasmic + 38 tRNA(Asp), cytoplasmic + 29 s_1583 + 47 s_1591 + KLMA 10209 peptide  (cytoplasm)

16864. r_KLMA_10262_peptide_translation
   733 ATP + 1466 H2O + 733 GTP + 28 Val-tRNA(Val) + 35 Ile-tRNA(Ile) + 30 Leu-tRNA(Leu) + 5 Trp-tRNA(Trp) + 11 Met-tRNA(Met) + 3 Cys-tRNA(Cys) + 5 His-tRNA(His) + 9 Tyr-tRNA(Tyr) + 19 Ala-tRNA(Ala) + 14 Asn-tRNA(Asn) + 7 Gln-tRNA(Gln) + 37 Gly-tRNA(Gly) + 24 Lys-tRNA(Lys) + 13 Phe-tRNA(Phe) + 14 Pro-tRNA(Pro) + 30 Ser-tRNA(Ser) + 22 Thr-tRNA(Thr) + 20 Asp-tRNA(Asp) + 21 s_0428 + 19 s_0748 => 1466 H+ + 733 ADP + 1466 phosphate + 733 GDP + 28 tRNA(Val), cytoplasmic + 35 tRNA(Ile), cytoplasmic + 30 tRNA(Leu), cytoplasmic + 5 tRNA(Trp), cytoplasmic + 11 tRNA(Met), cytoplasmic + 3 tRNA(Cys), cytoplasmic + 5 tRNA(His), cytoplasmic + 9 tRNA(Tyr), cytoplasmic + 19 tRNA(Ala), cytoplasmic + 14 tRNA(Asn), cytoplasmic + 7 tRNA(Gln), cytoplasmic + 37 tRNA(Gly), cytoplasmic + 24 tRNA(Lys), cytoplasmic + 13 tRNA(Phe), cytoplasmic + 14 tRNA(Pro), cytoplasmic + 30 tRNA(Ser), cytoplasmic + 22 tRNA(Thr), cytoplasmic + 20 tRNA(Asp), cytoplasmic + 21 s_1583 + 19 s_1591 + KLMA 10262 peptide  (cytoplasm)

16865. r_KLMA_10275_peptide_translation
   1057 ATP + 2114 H2O + 1057 GTP + 23 Val-tRNA(Val) + 31 Ile-tRNA(Ile) + 43 Leu-tRNA(Leu) + 7 Trp-tRNA(Trp) + 17 Met-tRNA(Met) + 8 Cys-tRNA(Cys) + 15 His-tRNA(His) + 17 Tyr-tRNA(Tyr) + 24 Ala-tRNA(Ala) + 33 Asn-tRNA(Asn) + 18 Gln-tRNA(Gln) + 29 Gly-tRNA(Gly) + 44 Lys-tRNA(Lys) + 26 Phe-tRNA(Phe) + 30 Pro-tRNA(Pro) + 38 Ser-tRNA(Ser) + 29 Thr-tRNA(Thr) + 33 Asp-tRNA(Asp) + 22 s_0428 + 41 s_0748 => 2114 H+ + 1057 ADP + 2114 phosphate + 1057 GDP + 23 tRNA(Val), cytoplasmic + 31 tRNA(Ile), cytoplasmic + 43 tRNA(Leu), cytoplasmic + 7 tRNA(Trp), cytoplasmic + 17 tRNA(Met), cytoplasmic + 8 tRNA(Cys), cytoplasmic + 15 tRNA(His), cytoplasmic + 17 tRNA(Tyr), cytoplasmic + 24 tRNA(Ala), cytoplasmic + 33 tRNA(Asn), cytoplasmic + 18 tRNA(Gln), cytoplasmic + 29 tRNA(Gly), cytoplasmic + 44 tRNA(Lys), cytoplasmic + 26 tRNA(Phe), cytoplasmic + 30 tRNA(Pro), cytoplasmic + 38 tRNA(Ser), cytoplasmic + 29 tRNA(Thr), cytoplasmic + 33 tRNA(Asp), cytoplasmic + 22 s_1583 + 41 s_1591 + KLMA 10275 peptide  (cytoplasm)

16866. r_KLMA_10286_peptide_translation
   859 ATP + 1718 H2O + 859 GTP + 31 Val-tRNA(Val) + 29 Ile-tRNA(Ile) + 49 Leu-tRNA(Leu) + 11 Met-tRNA(Met) + 4 His-tRNA(His) + 12 Tyr-tRNA(Tyr) + 30 Ala-tRNA(Ala) + 15 Asn-tRNA(Asn) + 20 Gln-tRNA(Gln) + 24 Gly-tRNA(Gly) + 24 Lys-tRNA(Lys) + 13 Phe-tRNA(Phe) + 19 Pro-tRNA(Pro) + 35 Ser-tRNA(Ser) + 19 Thr-tRNA(Thr) + 34 Asp-tRNA(Asp) + 30 s_0428 + 30 s_0748 => 1718 H+ + 859 ADP + 1718 phosphate + 859 GDP + 31 tRNA(Val), cytoplasmic + 29 tRNA(Ile), cytoplasmic + 49 tRNA(Leu), cytoplasmic + 11 tRNA(Met), cytoplasmic + 4 tRNA(His), cytoplasmic + 12 tRNA(Tyr), cytoplasmic + 30 tRNA(Ala), cytoplasmic + 15 tRNA(Asn), cytoplasmic + 20 tRNA(Gln), cytoplasmic + 24 tRNA(Gly), cytoplasmic + 24 tRNA(Lys), cytoplasmic + 13 tRNA(Phe), cytoplasmic + 19 tRNA(Pro), cytoplasmic + 35 tRNA(Ser), cytoplasmic + 19 tRNA(Thr), cytoplasmic + 34 tRNA(Asp), cytoplasmic + 30 s_1583 + 30 s_1591 + KLMA 10286 peptide  (cytoplasm)

16867. r_KLMA_10302_peptide_translation
   693 ATP + 1386 H2O + 693 GTP + 8 Val-tRNA(Val) + 15 Ile-tRNA(Ile) + 15 Leu-tRNA(Leu) + Trp-tRNA(Trp) + 13 Met-tRNA(Met) + 7 His-tRNA(His) + 6 Tyr-tRNA(Tyr) + 13 Ala-tRNA(Ala) + 13 Asn-tRNA(Asn) + 17 Gln-tRNA(Gln) + 13 Gly-tRNA(Gly) + 59 Lys-tRNA(Lys) + 15 Phe-tRNA(Phe) + 4 Pro-tRNA(Pro) + 31 Ser-tRNA(Ser) + 11 Thr-tRNA(Thr) + 23 Asp-tRNA(Asp) + 29 s_0428 + 53 s_0748 => 1386 H+ + 693 ADP + 1386 phosphate + 693 GDP + 8 tRNA(Val), cytoplasmic + 15 tRNA(Ile), cytoplasmic + 15 tRNA(Leu), cytoplasmic + tRNA(Trp), cytoplasmic + 13 tRNA(Met), cytoplasmic + 7 tRNA(His), cytoplasmic + 6 tRNA(Tyr), cytoplasmic + 13 tRNA(Ala), cytoplasmic + 13 tRNA(Asn), cytoplasmic + 17 tRNA(Gln), cytoplasmic + 13 tRNA(Gly), cytoplasmic + 59 tRNA(Lys), cytoplasmic + 15 tRNA(Phe), cytoplasmic + 4 tRNA(Pro), cytoplasmic + 31 tRNA(Ser), cytoplasmic + 11 tRNA(Thr), cytoplasmic + 23 tRNA(Asp), cytoplasmic + 29 s_1583 + 53 s_1591 + KLMA 10302 peptide  (cytoplasm)

16868. r_KLMA_10334_peptide_translation
   1545 ATP + 3090 H2O + 1545 GTP + 45 Val-tRNA(Val) + 32 Ile-tRNA(Ile) + 74 Leu-tRNA(Leu) + 6 Trp-tRNA(Trp) + 23 Met-tRNA(Met) + 5 Cys-tRNA(Cys) + 16 His-tRNA(His) + 15 Tyr-tRNA(Tyr) + 61 Ala-tRNA(Ala) + 34 Asn-tRNA(Asn) + 29 Gln-tRNA(Gln) + 35 Gly-tRNA(Gly) + 77 Lys-tRNA(Lys) + 24 Phe-tRNA(Phe) + 19 Pro-tRNA(Pro) + 68 Ser-tRNA(Ser) + 32 Thr-tRNA(Thr) + 50 Asp-tRNA(Asp) + 44 s_0428 + 83 s_0748 => 3090 H+ + 1545 ADP + 3090 phosphate + 1545 GDP + 45 tRNA(Val), cytoplasmic + 32 tRNA(Ile), cytoplasmic + 74 tRNA(Leu), cytoplasmic + 6 tRNA(Trp), cytoplasmic + 23 tRNA(Met), cytoplasmic + 5 tRNA(Cys), cytoplasmic + 16 tRNA(His), cytoplasmic + 15 tRNA(Tyr), cytoplasmic + 61 tRNA(Ala), cytoplasmic + 34 tRNA(Asn), cytoplasmic + 29 tRNA(Gln), cytoplasmic + 35 tRNA(Gly), cytoplasmic + 77 tRNA(Lys), cytoplasmic + 24 tRNA(Phe), cytoplasmic + 19 tRNA(Pro), cytoplasmic + 68 tRNA(Ser), cytoplasmic + 32 tRNA(Thr), cytoplasmic + 50 tRNA(Asp), cytoplasmic + 44 s_1583 + 83 s_1591 + KLMA 10334 peptide  (cytoplasm)

16869. r_KLMA_10349_peptide_translation
   543 ATP + 1086 H2O + 543 GTP + 19 Val-tRNA(Val) + 21 Ile-tRNA(Ile) + 26 Leu-tRNA(Leu) + 2 Trp-tRNA(Trp) + 7 Met-tRNA(Met) + 6 Cys-tRNA(Cys) + 7 His-tRNA(His) + 6 Tyr-tRNA(Tyr) + 13 Ala-tRNA(Ala) + 13 Asn-tRNA(Asn) + 10 Gln-tRNA(Gln) + 10 Gly-tRNA(Gly) + 36 Lys-tRNA(Lys) + 8 Phe-tRNA(Phe) + 12 Pro-tRNA(Pro) + 17 Ser-tRNA(Ser) + 11 Thr-tRNA(Thr) + 18 Asp-tRNA(Asp) + 10 s_0428 + 19 s_0748 => 1086 H+ + 543 ADP + 1086 phosphate + 543 GDP + 19 tRNA(Val), cytoplasmic + 21 tRNA(Ile), cytoplasmic + 26 tRNA(Leu), cytoplasmic + 2 tRNA(Trp), cytoplasmic + 7 tRNA(Met), cytoplasmic + 6 tRNA(Cys), cytoplasmic + 7 tRNA(His), cytoplasmic + 6 tRNA(Tyr), cytoplasmic + 13 tRNA(Ala), cytoplasmic + 13 tRNA(Asn), cytoplasmic + 10 tRNA(Gln), cytoplasmic + 10 tRNA(Gly), cytoplasmic + 36 tRNA(Lys), cytoplasmic + 8 tRNA(Phe), cytoplasmic + 12 tRNA(Pro), cytoplasmic + 17 tRNA(Ser), cytoplasmic + 11 tRNA(Thr), cytoplasmic + 18 tRNA(Asp), cytoplasmic + 10 s_1583 + 19 s_1591 + KLMA 10349 peptide  (cytoplasm)

16870. r_KLMA_10376_peptide_translation
   371 ATP + 742 H2O + 371 GTP + 12 Val-tRNA(Val) + 7 Ile-tRNA(Ile) + 11 Leu-tRNA(Leu) + 2 Trp-tRNA(Trp) + 2 Met-tRNA(Met) + 4 His-tRNA(His) + 5 Tyr-tRNA(Tyr) + 23 Ala-tRNA(Ala) + 7 Asn-tRNA(Asn) + 13 Gln-tRNA(Gln) + 10 Gly-tRNA(Gly) + 17 Lys-tRNA(Lys) + 6 Phe-tRNA(Phe) + 5 Pro-tRNA(Pro) + 17 Ser-tRNA(Ser) + 11 Thr-tRNA(Thr) + 3 Asp-tRNA(Asp) + 19 s_0428 + 11 s_0748 => 742 H+ + 371 ADP + 742 phosphate + 371 GDP + 12 tRNA(Val), cytoplasmic + 7 tRNA(Ile), cytoplasmic + 11 tRNA(Leu), cytoplasmic + 2 tRNA(Trp), cytoplasmic + 2 tRNA(Met), cytoplasmic + 4 tRNA(His), cytoplasmic + 5 tRNA(Tyr), cytoplasmic + 23 tRNA(Ala), cytoplasmic + 7 tRNA(Asn), cytoplasmic + 13 tRNA(Gln), cytoplasmic + 10 tRNA(Gly), cytoplasmic + 17 tRNA(Lys), cytoplasmic + 6 tRNA(Phe), cytoplasmic + 5 tRNA(Pro), cytoplasmic + 17 tRNA(Ser), cytoplasmic + 11 tRNA(Thr), cytoplasmic + 3 tRNA(Asp), cytoplasmic + 19 s_1583 + 11 s_1591 + KLMA 10376 peptide  (cytoplasm)

16871. r_KLMA_10388_peptide_translation
   833 ATP + 1666 H2O + 833 GTP + 20 Val-tRNA(Val) + 8 Ile-tRNA(Ile) + 26 Leu-tRNA(Leu) + Trp-tRNA(Trp) + 8 Met-tRNA(Met) + 5 His-tRNA(His) + 7 Tyr-tRNA(Tyr) + 35 Ala-tRNA(Ala) + 11 Asn-tRNA(Asn) + 20 Gln-tRNA(Gln) + 12 Gly-tRNA(Gly) + 67 Lys-tRNA(Lys) + 10 Phe-tRNA(Phe) + 12 Pro-tRNA(Pro) + 29 Ser-tRNA(Ser) + 11 Thr-tRNA(Thr) + 31 Asp-tRNA(Asp) + 25 s_0428 + 78 s_0748 => 1666 H+ + 833 ADP + 1666 phosphate + 833 GDP + 20 tRNA(Val), cytoplasmic + 8 tRNA(Ile), cytoplasmic + 26 tRNA(Leu), cytoplasmic + tRNA(Trp), cytoplasmic + 8 tRNA(Met), cytoplasmic + 5 tRNA(His), cytoplasmic + 7 tRNA(Tyr), cytoplasmic + 35 tRNA(Ala), cytoplasmic + 11 tRNA(Asn), cytoplasmic + 20 tRNA(Gln), cytoplasmic + 12 tRNA(Gly), cytoplasmic + 67 tRNA(Lys), cytoplasmic + 10 tRNA(Phe), cytoplasmic + 12 tRNA(Pro), cytoplasmic + 29 tRNA(Ser), cytoplasmic + 11 tRNA(Thr), cytoplasmic + 31 tRNA(Asp), cytoplasmic + 25 s_1583 + 78 s_1591 + KLMA 10388 peptide  (cytoplasm)

16872. r_KLMA_10405_peptide_translation
   517 ATP + 1034 H2O + 517 GTP + 15 Val-tRNA(Val) + 6 Ile-tRNA(Ile) + 21 Leu-tRNA(Leu) + Trp-tRNA(Trp) + 4 Met-tRNA(Met) + 3 His-tRNA(His) + 19 Ala-tRNA(Ala) + 8 Asn-tRNA(Asn) + 15 Gln-tRNA(Gln) + 8 Gly-tRNA(Gly) + 33 Lys-tRNA(Lys) + 7 Phe-tRNA(Phe) + 8 Pro-tRNA(Pro) + 23 Ser-tRNA(Ser) + 8 Thr-tRNA(Thr) + 22 Asp-tRNA(Asp) + 20 s_0428 + 37 s_0748 => 1034 H+ + 517 ADP + 1034 phosphate + 517 GDP + 15 tRNA(Val), cytoplasmic + 6 tRNA(Ile), cytoplasmic + 21 tRNA(Leu), cytoplasmic + tRNA(Trp), cytoplasmic + 4 tRNA(Met), cytoplasmic + 3 tRNA(His), cytoplasmic + 19 tRNA(Ala), cytoplasmic + 8 tRNA(Asn), cytoplasmic + 15 tRNA(Gln), cytoplasmic + 8 tRNA(Gly), cytoplasmic + 33 tRNA(Lys), cytoplasmic + 7 tRNA(Phe), cytoplasmic + 8 tRNA(Pro), cytoplasmic + 23 tRNA(Ser), cytoplasmic + 8 tRNA(Thr), cytoplasmic + 22 tRNA(Asp), cytoplasmic + 20 s_1583 + 37 s_1591 + KLMA 10405 peptide  (cytoplasm)

16873. r_KLMA_10418_peptide_translation
   607 ATP + 1214 H2O + 607 GTP + 19 Val-tRNA(Val) + 15 Ile-tRNA(Ile) + 26 Leu-tRNA(Leu) + 10 Met-tRNA(Met) + 7 His-tRNA(His) + 11 Tyr-tRNA(Tyr) + 16 Ala-tRNA(Ala) + 12 Asn-tRNA(Asn) + 16 Gln-tRNA(Gln) + 15 Gly-tRNA(Gly) + 34 Lys-tRNA(Lys) + 19 Phe-tRNA(Phe) + 14 Pro-tRNA(Pro) + 17 Ser-tRNA(Ser) + 11 Thr-tRNA(Thr) + 22 Asp-tRNA(Asp) + 14 s_0428 + 25 s_0748 => 1214 H+ + 607 ADP + 1214 phosphate + 607 GDP + 19 tRNA(Val), cytoplasmic + 15 tRNA(Ile), cytoplasmic + 26 tRNA(Leu), cytoplasmic + 10 tRNA(Met), cytoplasmic + 7 tRNA(His), cytoplasmic + 11 tRNA(Tyr), cytoplasmic + 16 tRNA(Ala), cytoplasmic + 12 tRNA(Asn), cytoplasmic + 16 tRNA(Gln), cytoplasmic + 15 tRNA(Gly), cytoplasmic + 34 tRNA(Lys), cytoplasmic + 19 tRNA(Phe), cytoplasmic + 14 tRNA(Pro), cytoplasmic + 17 tRNA(Ser), cytoplasmic + 11 tRNA(Thr), cytoplasmic + 22 tRNA(Asp), cytoplasmic + 14 s_1583 + 25 s_1591 + KLMA 10418 peptide  (cytoplasm)

16874. r_KLMA_10484_peptide_translation
   1025 ATP + 2050 H2O + 1025 GTP + 32 Val-tRNA(Val) + 32 Ile-tRNA(Ile) + 51 Leu-tRNA(Leu) + Trp-tRNA(Trp) + 11 Met-tRNA(Met) + 4 Cys-tRNA(Cys) + 7 His-tRNA(His) + 14 Tyr-tRNA(Tyr) + 39 Ala-tRNA(Ala) + 24 Asn-tRNA(Asn) + 19 Gln-tRNA(Gln) + 33 Gly-tRNA(Gly) + 50 Lys-tRNA(Lys) + 24 Phe-tRNA(Phe) + 22 Pro-tRNA(Pro) + 32 Ser-tRNA(Ser) + 30 Thr-tRNA(Thr) + 29 Asp-tRNA(Asp) + 27 s_0428 + 31 s_0748 => 2050 H+ + 1025 ADP + 2050 phosphate + 1025 GDP + 32 tRNA(Val), cytoplasmic + 32 tRNA(Ile), cytoplasmic + 51 tRNA(Leu), cytoplasmic + tRNA(Trp), cytoplasmic + 11 tRNA(Met), cytoplasmic + 4 tRNA(Cys), cytoplasmic + 7 tRNA(His), cytoplasmic + 14 tRNA(Tyr), cytoplasmic + 39 tRNA(Ala), cytoplasmic + 24 tRNA(Asn), cytoplasmic + 19 tRNA(Gln), cytoplasmic + 33 tRNA(Gly), cytoplasmic + 50 tRNA(Lys), cytoplasmic + 24 tRNA(Phe), cytoplasmic + 22 tRNA(Pro), cytoplasmic + 32 tRNA(Ser), cytoplasmic + 30 tRNA(Thr), cytoplasmic + 29 tRNA(Asp), cytoplasmic + 27 s_1583 + 31 s_1591 + KLMA 10484 peptide  (cytoplasm)

16875. r_KLMA_10503_peptide_translation
   1419 ATP + 2838 H2O + 1419 GTP + 40 Val-tRNA(Val) + 43 Ile-tRNA(Ile) + 73 Leu-tRNA(Leu) + 4 Trp-tRNA(Trp) + 11 Met-tRNA(Met) + 10 Cys-tRNA(Cys) + 18 His-tRNA(His) + 12 Tyr-tRNA(Tyr) + 32 Ala-tRNA(Ala) + 46 Asn-tRNA(Asn) + 21 Gln-tRNA(Gln) + 26 Gly-tRNA(Gly) + 63 Lys-tRNA(Lys) + 23 Phe-tRNA(Phe) + 34 Pro-tRNA(Pro) + 79 Ser-tRNA(Ser) + 42 Thr-tRNA(Thr) + 49 Asp-tRNA(Asp) + 31 s_0428 + 52 s_0748 => 2838 H+ + 1419 ADP + 2838 phosphate + 1419 GDP + 40 tRNA(Val), cytoplasmic + 43 tRNA(Ile), cytoplasmic + 73 tRNA(Leu), cytoplasmic + 4 tRNA(Trp), cytoplasmic + 11 tRNA(Met), cytoplasmic + 10 tRNA(Cys), cytoplasmic + 18 tRNA(His), cytoplasmic + 12 tRNA(Tyr), cytoplasmic + 32 tRNA(Ala), cytoplasmic + 46 tRNA(Asn), cytoplasmic + 21 tRNA(Gln), cytoplasmic + 26 tRNA(Gly), cytoplasmic + 63 tRNA(Lys), cytoplasmic + 23 tRNA(Phe), cytoplasmic + 34 tRNA(Pro), cytoplasmic + 79 tRNA(Ser), cytoplasmic + 42 tRNA(Thr), cytoplasmic + 49 tRNA(Asp), cytoplasmic + 31 s_1583 + 52 s_1591 + KLMA 10503 peptide  (cytoplasm)

16876. r_KLMA_10507_peptide_translation
   469 ATP + 938 H2O + 469 GTP + 15 Val-tRNA(Val) + 9 Ile-tRNA(Ile) + 29 Leu-tRNA(Leu) + 3 Met-tRNA(Met) + 2 Cys-tRNA(Cys) + 5 His-tRNA(His) + 16 Tyr-tRNA(Tyr) + 20 Ala-tRNA(Ala) + 10 Asn-tRNA(Asn) + 10 Gln-tRNA(Gln) + 20 Gly-tRNA(Gly) + 15 Lys-tRNA(Lys) + 5 Phe-tRNA(Phe) + 6 Pro-tRNA(Pro) + 17 Ser-tRNA(Ser) + 11 Thr-tRNA(Thr) + 16 Asp-tRNA(Asp) + 12 s_0428 + 13 s_0748 => 938 H+ + 469 ADP + 938 phosphate + 469 GDP + 15 tRNA(Val), cytoplasmic + 9 tRNA(Ile), cytoplasmic + 29 tRNA(Leu), cytoplasmic + 3 tRNA(Met), cytoplasmic + 2 tRNA(Cys), cytoplasmic + 5 tRNA(His), cytoplasmic + 16 tRNA(Tyr), cytoplasmic + 20 tRNA(Ala), cytoplasmic + 10 tRNA(Asn), cytoplasmic + 10 tRNA(Gln), cytoplasmic + 20 tRNA(Gly), cytoplasmic + 15 tRNA(Lys), cytoplasmic + 5 tRNA(Phe), cytoplasmic + 6 tRNA(Pro), cytoplasmic + 17 tRNA(Ser), cytoplasmic + 11 tRNA(Thr), cytoplasmic + 16 tRNA(Asp), cytoplasmic + 12 s_1583 + 13 s_1591 + KLMA 10507 peptide  (cytoplasm)

16877. r_KLMA_10526_peptide_translation
   799 ATP + 1598 H2O + 799 GTP + 30 Val-tRNA(Val) + 33 Ile-tRNA(Ile) + 38 Leu-tRNA(Leu) + 3 Trp-tRNA(Trp) + 9 Met-tRNA(Met) + 6 Cys-tRNA(Cys) + 5 His-tRNA(His) + 10 Tyr-tRNA(Tyr) + 18 Ala-tRNA(Ala) + 15 Asn-tRNA(Asn) + 20 Gln-tRNA(Gln) + 20 Gly-tRNA(Gly) + 40 Lys-tRNA(Lys) + 14 Phe-tRNA(Phe) + 9 Pro-tRNA(Pro) + 35 Ser-tRNA(Ser) + 26 Thr-tRNA(Thr) + 28 Asp-tRNA(Asp) + 18 s_0428 + 22 s_0748 => 1598 H+ + 799 ADP + 1598 phosphate + 799 GDP + 30 tRNA(Val), cytoplasmic + 33 tRNA(Ile), cytoplasmic + 38 tRNA(Leu), cytoplasmic + 3 tRNA(Trp), cytoplasmic + 9 tRNA(Met), cytoplasmic + 6 tRNA(Cys), cytoplasmic + 5 tRNA(His), cytoplasmic + 10 tRNA(Tyr), cytoplasmic + 18 tRNA(Ala), cytoplasmic + 15 tRNA(Asn), cytoplasmic + 20 tRNA(Gln), cytoplasmic + 20 tRNA(Gly), cytoplasmic + 40 tRNA(Lys), cytoplasmic + 14 tRNA(Phe), cytoplasmic + 9 tRNA(Pro), cytoplasmic + 35 tRNA(Ser), cytoplasmic + 26 tRNA(Thr), cytoplasmic + 28 tRNA(Asp), cytoplasmic + 18 s_1583 + 22 s_1591 + KLMA 10526 peptide  (cytoplasm)

16878. r_KLMA_10531_peptide_translation
   971 ATP + 1942 H2O + 971 GTP + 32 Val-tRNA(Val) + 23 Ile-tRNA(Ile) + 47 Leu-tRNA(Leu) + 3 Trp-tRNA(Trp) + 9 Met-tRNA(Met) + 3 Cys-tRNA(Cys) + 8 His-tRNA(His) + 14 Tyr-tRNA(Tyr) + 26 Ala-tRNA(Ala) + 21 Asn-tRNA(Asn) + 25 Gln-tRNA(Gln) + 21 Gly-tRNA(Gly) + 47 Lys-tRNA(Lys) + 26 Phe-tRNA(Phe) + 19 Pro-tRNA(Pro) + 38 Ser-tRNA(Ser) + 33 Thr-tRNA(Thr) + 30 Asp-tRNA(Asp) + 19 s_0428 + 41 s_0748 => 1942 H+ + 971 ADP + 1942 phosphate + 971 GDP + 32 tRNA(Val), cytoplasmic + 23 tRNA(Ile), cytoplasmic + 47 tRNA(Leu), cytoplasmic + 3 tRNA(Trp), cytoplasmic + 9 tRNA(Met), cytoplasmic + 3 tRNA(Cys), cytoplasmic + 8 tRNA(His), cytoplasmic + 14 tRNA(Tyr), cytoplasmic + 26 tRNA(Ala), cytoplasmic + 21 tRNA(Asn), cytoplasmic + 25 tRNA(Gln), cytoplasmic + 21 tRNA(Gly), cytoplasmic + 47 tRNA(Lys), cytoplasmic + 26 tRNA(Phe), cytoplasmic + 19 tRNA(Pro), cytoplasmic + 38 tRNA(Ser), cytoplasmic + 33 tRNA(Thr), cytoplasmic + 30 tRNA(Asp), cytoplasmic + 19 s_1583 + 41 s_1591 + KLMA 10531 peptide  (cytoplasm)

16879. r_KLMA_10595_peptide_translation
   493 ATP + 986 H2O + 493 GTP + 27 Val-tRNA(Val) + 12 Ile-tRNA(Ile) + 27 Leu-tRNA(Leu) + 4 Met-tRNA(Met) + 5 Cys-tRNA(Cys) + 4 His-tRNA(His) + 6 Tyr-tRNA(Tyr) + 19 Ala-tRNA(Ala) + 13 Asn-tRNA(Asn) + 14 Gln-tRNA(Gln) + 19 Gly-tRNA(Gly) + 2 Lys-tRNA(Lys) + 6 Phe-tRNA(Phe) + 8 Pro-tRNA(Pro) + 17 Ser-tRNA(Ser) + 20 Thr-tRNA(Thr) + 13 Asp-tRNA(Asp) + 13 s_0428 + 17 s_0748 => 986 H+ + 493 ADP + 986 phosphate + 493 GDP + 27 tRNA(Val), cytoplasmic + 12 tRNA(Ile), cytoplasmic + 27 tRNA(Leu), cytoplasmic + 4 tRNA(Met), cytoplasmic + 5 tRNA(Cys), cytoplasmic + 4 tRNA(His), cytoplasmic + 6 tRNA(Tyr), cytoplasmic + 19 tRNA(Ala), cytoplasmic + 13 tRNA(Asn), cytoplasmic + 14 tRNA(Gln), cytoplasmic + 19 tRNA(Gly), cytoplasmic + 2 tRNA(Lys), cytoplasmic + 6 tRNA(Phe), cytoplasmic + 8 tRNA(Pro), cytoplasmic + 17 tRNA(Ser), cytoplasmic + 20 tRNA(Thr), cytoplasmic + 13 tRNA(Asp), cytoplasmic + 13 s_1583 + 17 s_1591 + KLMA 10595 peptide  (cytoplasm)